One subsystem of KBase model GCF_000164865.1, a genome-scale metabolic model of [Enterobacter] lignolyticus SCF1: 15 reactions and 10 genes.
The model file names no subsystems; reactions are grouped by the subsystem or pathway that their identifiers have in BiGG, VMH, KEGG or MetaCyc, so a group may be only a fragment of its pathway.

1. 5,6,7,8-tetrahydrobiopterin:NAD+ oxidoreductase, EC 1.5.1.34, 1.6.99.7
   NADH + H+ + Dihydrobiopterin <=> NAD + Tetrahydrobiopterin  (cytosol)
   Genes: ENTCL_RS16075
   KEGG R01793

2. 5,6,7,8-tetrahydrobiopterin:NADP+ oxidoreductase, EC 1.5.1.34
   NADPH + H+ + Dihydrobiopterin <=> NADP + Tetrahydrobiopterin  (cytosol)
   Genes: ENTCL_RS16075
   KEGG R01794

3. chorismate:L-glutamine aminotransferase, EC 2.6.1.85
   L-Glutamine + Chorismate <=> L-Glutamate + ADC  (cytosol)
   Genes: ENTCL_RS01835 or ENTCL_RS12555 or ENTCL_RS09885
   KEGG R01716

4. 7,8-dihydropteroate:L-glutamate ligase (ADP-forming), EC 6.3.2.12, 6.3.2.17
   ATP + L-Glutamate + Dihydropteroate => ADP + Phosphate + H+ + Dihydrofolate  (cytosol)
   Genes: ENTCL_RS07030
   KEGG R02237

5. Tetrahydrofolate:L-glutamate gamma-ligase (ADP-forming), EC 6.3.2.17
   ATP + L-Glutamate + Tetrahydrofolate => ADP + Phosphate + H+ + THF-L-glutamate  (cytosol)
   Genes: ENTCL_RS07030
   KEGG R00942

6. 4-amino-4-deoxychorismate pyruvate-lyase, EC 4.1.3.38
   ADC => Pyruvate + H+ + ABEE  (cytosol)
   Genes: ENTCL_RS13405
   KEGG R05553

7. 2-amino-4-hydroxy-6-hydroxymethyl-7,8-dihydropteridine-diphosphate:4-aminobenzoate 2-amino-4-hydroxydihydropteridine-6-methenyltransferase, EC 2.5.1.15
   ABEE + 2-Amino-4-hydroxy-6-hydroxymethyl-7-8-dihydropteridinediphosphate => PPi + H+ + Dihydropteroate  (cytosol)
   Genes: ENTCL_RS02615
   KEGG R03067

8. 2-amino-4-hydroxy-6-hydroxymethyl-7,8-dihydropteridine:4-aminobenzoate 2-amino-4-hydroxydihydropteridine-6-methenyltransferase, EC 2.5.1.15
   ABEE + 6-hydroxymethyl dihydropterin <=> H2O + Dihydropteroate  (cytosol)
   Genes: ENTCL_RS02615
   KEGG R03066

9. GTP 8,9-hydrolase, EC 3.5.4.16
   H2O + GTP => Formamidopyrimidine nucleoside triphosphate  (cytosol)
   Genes: ENTCL_RS07725
   KEGG R00428

10. formamidopyrimidine nucleoside triphosphate amidohydrolase, EC 3.5.4.16
   H2O + Formamidopyrimidine nucleoside triphosphate <=> Formate + H+ + 2,5-Diaminopyrimidine nucleoside triphosphate  (cytosol)
   Genes: ENTCL_RS07725
   KEGG R05046

11. 2,5-Diaminopyrimidine nucleoside triphosphate mutase, EC 3.5.4.16
   2,5-Diaminopyrimidine nucleoside triphosphate <=> 2,5-Diamino-6-(5'-triphosphoryl-3',4'-trihydroxy-2'-oxopentyl)- amino-4-oxopyrimidine  (cytosol)
   Genes: ENTCL_RS07725
   KEGG R05048

12. 2-Amino-4-hydroxy-6-(erythro-1,2,3-trihydroxypropyl) dihydropteridine triphosphate hydrolase, EC 3.5.4.16
   2,5-Diamino-6-(5'-triphosphoryl-3',4'-trihydroxy-2'-oxopentyl)- amino-4-oxopyrimidine => H2O + 7,8-Dihydroneopterin 3'-triphosphate  (cytosol)
   Genes: ENTCL_RS07725
   KEGG R04639

13. 2-Amino-4-hydroxy-6-(erythro-1,2,3-trihydroxypropyl) dihydropteridine triphosphate phosphohydrolase (alkaline optimum), EC 3.1.3.1
   3 H2O + 7,8-Dihydroneopterin 3'-triphosphate => 3 Phosphate + 3 H+ + Dihydroneopterin  (cytosol)
   KEGG R04620

14. 2-amino-4-hydroxy-6-(D-erythro-1,2,3-trihydroxypropyl)-7,8-dihydropteridine glycolaldehyde-lyase, EC 4.1.2.25
   Dihydroneopterin <=> Glycolaldehyde + 6-hydroxymethyl dihydropterin  (cytosol)
   Genes: ENTCL_RS03515
   KEGG R03504

15. ATP:2-amino-4-hydroxy-6-hydroxymethyl-7,8-dihydropteridine 6'-pyrophosphotransferase, EC 2.7.6.3
   ATP + 6-hydroxymethyl dihydropterin <=> AMP + H+ + 2-Amino-4-hydroxy-6-hydroxymethyl-7-8-dihydropteridinediphosphate  (cytosol)
   Genes: ENTCL_RS17940
   KEGG R03503

Subsystem: Folate biosynthesis